One subsystem of M_xanthus_V4_efflux_P_B_subtilis (BondonMickael/M_xanthus-E_coli-Predation), a genome-scale metabolic model of an organism or community that the file does not name: 69 reactions and 85 genes.
The model file names no subsystems; reactions are grouped by the subsystem or pathway that their identifiers have in BiGG, VMH, KEGG or MetaCyc, so a group may be only a fragment of its pathway.

1. guanosine-3',5'-bis(diphosphate) 3'-diphosphohydrolase [c], EC 3.1.7.2
   Guanosine 3',5'-bis(diphosphate) + H2O → GDP + PPi  (cytosol)
   Genes: MXAN_1364 and MXAN_3204
   Rhea 14254, 14256; KEGG R00336; MetaNetX MNXR103109

2. ATP:AMP phosphotransferase, EC 2.7.4.3
   AMP + ATP ⇌ 2 ADP  (cytosol)
   Genes: MXAN_3320
   Rhea 12976; KEGG R00127; MetaNetX MNXR95450

3. AMP:diphosphate phospho-D-ribosyltransferase [c], EC 2.4.2.7, 2.4.2.8
   AMP + H+ + PPi ⇌ Adenine + PRPP  (cytosol)
   Genes: MXAN_5352
   Rhea 16612; KEGG R00190; MetaNetX MNXR95482

4. Adenosine:phosphate alpha-D-ribosyltransferase [c], EC 2.4.2.1
   Adenosine + Phosphate ⇌ Adenine + Ribose 1-phosphate  (cytosol)
   Genes: MXAN_2306
   Rhea 27645; KEGG R01561; MetaNetX MNXR103343

5. Deoxyadenosine:orthophosphate ribosyltransferase, EC 2.4.2.1
   Deoxyadenosine + Phosphate ⇌ deoxyribose-1-phosphate + Adenine  (cytosol)
   Genes: MXAN_2306
   Rhea 27745; KEGG R02557; MetaNetX MNXR103344, MNXR138728

6. Deoxyguanosine:orthophosphate ribosyltransferase, EC 2.4.2.1, 2.4.2.4
   Deoxyguanosine + Phosphate ⇌ deoxyribose-1-phosphate + Guanine  (cytosol)
   Genes: MXAN_2306
   Rhea 27741; KEGG R01969; MetaNetX MNXR138729, MNXR103346

7. Deoxyinosine:orthophosphate ribosyltransferase, EC 2.4.2.1, 2.4.2.4
   Deoxyinosine + Phosphate ⇌ deoxyribose-1-phosphate + HYXN  (cytosol)
   Genes: MXAN_2306
   Rhea 27753; KEGG R02748; MetaNetX MNXR138730, MNXR103348

8. IMP:diphosphate phospho-D-ribosyltransferase [c], EC 2.4.2.8
   H+ + IMP + PPi ⇌ HYXN + PRPP  (cytosol)
   Genes: MXAN_5070
   Rhea 17976, 17975; KEGG R01132; MetaNetX MNXR100752

9. inosine:phosphate alpha-D-ribosyltransferase [c], EC 2.4.2.15, 2.4.2.1
   Inosine + Phosphate ⇌ HYXN + Ribose 1-phosphate  (cytosol)
   Genes: MXAN_2306
   Rhea 27649; KEGG R01863; MetaNetX MNXR103347

10. hypoxanthine:NAD+ oxidoreductase [c], EC 1.17.1.4
   H2O + HYXN + NAD → H+ + NADH + XAN  (cytosol)
   Genes: MXAN_3143
   Rhea 24671, 24673; KEGG R01768; MetaNetX MNXR100747

11. XMP:pyrophosphate phosphoribosyltransferase, EC 2.4.2.22, 2.4.2.8
   H+ + PPi + XMP ⇌ PRPP + XAN  (cytosol)
   Genes: MXAN_1075
   Rhea 10802, 10803; KEGG R02142; MetaNetX MNXR138922, MNXR105243

12. 1-(5'-Phosphoribosyl)-5-amino-4-imidazolecarboxamide:pyrophosphate phosphoribosyltransferase [c], EC 2.4.2.7
   AICAR + H+ + PPi ⇌ 5-Amino-4-imidazolecarboxyamide + PRPP  (cytosol)
   Genes: MXAN_5352
   Rhea 31138; KEGG R04378; MetaNetX MNXR95483

13. 5-phosphoribosylamine:diphosphate phospho-alpha-D-ribosyltransferase (glutamate-amidating) [c], EC 2.4.2.14
   L-Glutamate + H+ + PPi + 5-Phosphoribosylamine ⇌ L-Glutamine + H2O + PRPP  (cytosol)
   Genes: MXAN_1103
   Rhea 14908; KEGG R01072; MetaNetX MNXR100287

14. Xanthosine-5'-phosphate:L-glutamine amido-ligase (AMP-forming), EC 6.3.5.2
   ATP + L-Glutamine + H2O + XMP → AMP + L-Glutamate + GMP + 2 H+ + PPi  (cytosol)
   Genes: MXAN_3775 or MXAN_3775 or MXAN_3775
   Rhea 11681, 11683; KEGG R01231; MetaNetX MNXR138486, MNXR100384

15. Guanosine 5'-monophosphate phosphohydrolase, EC 3.1.3.5
   GMP + H2O → Guanosine + Phosphate  (cytosol)
   Genes: (MXAN_4313 and MXAN_5140 and MXAN_2236 and MXAN_6266 and MXAN_5361 and MXAN_4364 and MXAN_5325 and MXAN_2470 and MXAN_2661) or MXAN_4450 or (MXAN_5759 and MXAN_6322)
   Rhea 27717, 27715; KEGG R01227; MetaNetX MNXR100381

16. guanosine:phosphate alpha-D-ribosyltransferase [c], EC 2.4.2.15, 2.4.2.1
   Guanosine + Phosphate ⇌ Guanine + Ribose 1-phosphate  (cytosol)
   Genes: MXAN_2306
   Rhea 13236; KEGG R02147; MetaNetX MNXR103345

17. GMP:diphosphate 5-phospho-alpha-D-ribosyltransferase [c], EC 2.4.2.7, 2.4.2.22, 2.4.2.8
   GMP + H+ + PPi ⇌ Guanine + PRPP  (cytosol)
   Genes: MXAN_5070 or MXAN_1075
   Rhea 25427; KEGG R01229; MetaNetX MNXR100409

18. Guanine aminohydrolase, EC 3.5.4.3
   Guanine + H2O + H+ → NH3 + XAN  (cytosol)
   Genes: MXAN_5421
   Rhea 14668, 14666; KEGG R01676; MetaNetX MNXR100464

19. Xanthosine:orthophosphate ribosyltransferase, EC 2.4.2.-, 2.4.2.1
   Phosphate + Xanthosine ⇌ Ribose 1-phosphate + XAN  (cytosol)
   Genes: MXAN_2306
   Rhea 27641, 27639; KEGG R02297; MetaNetX MNXR103349

20. rxn01375, EC 3.6.1.21
   ADPribose + H2O ⇌ AMP + 2 H+ + Ribose 1-phosphate  (cytosol)
   Genes: xx

21. ATP:GMP phosphotransferase [c], EC 2.7.4.8
   ATP + GMP + H+ ⇌ ADP + GDP  (cytosol)
   Genes: MXAN_4705
   Rhea 20783; KEGG R00332; MetaNetX MNXR100144

22. 5'-Phosphoribosylformylglycinamide:L-glutamine amido-ligase (ADP-forming) [c], EC 6.3.5.3
   ATP + N-Formyl-GAR + L-Glutamine + H2O → ADP + 5'-Phosphoribosylformylglycinamidine + L-Glutamate + H+ + Phosphate  (cytosol)
   Genes: MXAN_2349
   Rhea 17132; KEGG R04463; MetaNetX MNXR139278, MNXR108904

23. 2-(Formamido)-N1-(5-phosphoribosyl)acetamidine cyclo-ligase (ADP-forming) [c], EC 6.3.3.1
   ATP + 5'-Phosphoribosylformylglycinamidine ⇌ ADP + AIR + H+ + Phosphate  (cytosol)
   Genes: MXAN_2701
   Rhea 23033, 23035; KEGG R04208; MetaNetX MNXR139261, MNXR108734

24. 5-amino-1-(5-phospho-D-ribosyl)imidazole:carbon-dioxide ligase (ADP-forming) [c], EC 6.3.4.18
   AIR + ATP + H2CO3 ⇌ 5-phosphoribosyl-5-carboxyaminoimidazole + ADP + H+ + Phosphate  (cytosol)
   Genes: MXAN_2534
   Rhea 19320, 19318; KEGG R07404; MetaNetX MNXR111053

25. 5-carboxyamino-1-(5-phospho-D-ribosyl)imidazole carboxymutase, EC 5.4.99.18
   5-phosphoribosyl-5-carboxyaminoimidazole ⇌ 5'-Phosphoribosyl-4-carboxy-5-aminoimidazole  (cytosol)
   Genes: MXAN_2535
   Rhea 13194, 13196; KEGG R07405; MetaNetX MNXR95645

26. 1-(5-Phosphoribosyl)-5-amino-4-carboxyimidazole:L-aspartate ligase (ADP-forming) [c], EC 6.3.2.6
   5'-Phosphoribosyl-4-carboxy-5-aminoimidazole + L-Aspartate + ATP ⇌ SAICAR + ADP + H+ + Phosphate  (cytosol)
   Genes: MXAN_2080
   Rhea 22631, 22629; KEGG R04591; MetaNetX MNXR108987, MNXR103158

27. 1-(5'-Phosphoribosyl)-5-amino-4-(N-succinocarboxamide)-imidazole AMP-lyase [c], EC 4.3.2.2
   SAICAR ⇌ AICAR + Fumarate + H+  (cytosol)
   Genes: MXAN_2079
   Rhea 23923; KEGG R04559; MetaNetX MNXR108966, MNXR95494

28. 10-Formyltetrahydrofolate:5'-phosphoribosyl-5-amino-4-imidazolecarboxamide formyltransferase [c], EC 2.1.2.3
   10-Formyltetrahydrofolate + AICAR ⇌ FAICAR + Tetrahydrofolate  (cytosol)
   Genes: MXAN_2914
   Rhea 22195; KEGG R04560; MetaNetX MNXR139287

29. IMP 1,2-hydrolase (decyclizing), EC 3.5.4.10, 2.1.2.3
   H2O + IMP ⇌ FAICAR  (cytosol)
   Genes: MXAN_2914
   Rhea 18448; KEGG R01127; MetaNetX MNXR100783

30. 10-Formyltetrahydrofolate:5'-phosphoribosylglycinamide formyltransferase [c], EC 2.1.2.2
   10-Formyltetrahydrofolate + GAR ⇌ N-Formyl-GAR + H+ + Tetrahydrofolate  (cytosol)
   Genes: MXAN_2700
   Rhea 15056; KEGG R04325; MetaNetX MNXR139268

31. N6-(1,2-dicarboxyethyl)AMP AMP-lyase (fumarate-forming) [c], EC 4.3.2.2
   Adenylosuccinate ⇌ AMP + Fumarate  (cytosol)
   Genes: MXAN_2079 or MXAN_2079
   Rhea 16856; KEGG R01083; MetaNetX MNXR95493, MNXR140008

32. ATP:GDP phosphotransferase [c], EC 2.7.4.6
   ATP + GDP ⇌ ADP + GTP  (cytosol)
   Genes: MXAN_3543
   Rhea 27689, 27687; KEGG R00330; MetaNetX MNXR96119

33. Adenosine 5'-monophosphate phosphohydrolase, EC 3.1.3.5
   AMP + H2O → Adenosine + Phosphate  (cytosol)
   Genes: (MXAN_4313 and MXAN_5140 and MXAN_2236 and MXAN_6266 and MXAN_5361 and MXAN_4364 and MXAN_5325 and MXAN_2470 and MXAN_2661) or MXAN_4450
   Rhea 29376, 29378; KEGG R00183; MetaNetX MNXR102037

34. Adenosine aminohydrolase, EC 3.5.4.4
   Adenosine + H2O + H+ ⇌ Inosine + NH3  (cytosol)
   Genes: MXAN_1519 and MXAN_3029
   Rhea 24411; KEGG R01560; MetaNetX MNXR95432

35. ATP:IDP phosphotransferase [c], EC 2.7.4.6
   ATP + IDP ⇌ ADP + ITP  (cytosol)
   Genes: MXAN_3543
   Rhea 30350; KEGG R00722; MetaNetX MNXR101941

36. Inosine 5'-triphosphate pyrophosphohydrolase, EC 3.6.1.8, 3.6.1.-, 3.6.1.19
   H2O + ITP → 2 H+ + IMP + PPi  (cytosol)
   Genes: MXAN_2005
   Rhea 29402, 29400; KEGG R00720; MetaNetX MNXR102056

37. IMP:L-aspartate ligase (GDP-forming), EC 6.3.4.4
   L-Aspartate + GTP + IMP → Adenylosuccinate + GDP + 2 H+ + Phosphate  (cytosol)
   Genes: MXAN_2106 and MXAN_2618
   Rhea 15754, 15756; KEGG R01135; MetaNetX MNXR140004, MNXR95495

38. Inosine 5'-monophosphate phosphohydrolase, EC 3.1.3.99, 3.1.3.5
   H2O + IMP → Inosine + Phosphate  (cytosol)
   Genes: (MXAN_4313 and MXAN_5140 and MXAN_2236 and MXAN_6266 and MXAN_5361 and MXAN_4364 and MXAN_5325 and MXAN_2470 and MXAN_2661) or MXAN_4450 or (MXAN_5759 and MXAN_6322)
   Rhea 27719, 27721; KEGG R01126; MetaNetX MNXR102030

39. IMP:NAD+ oxidoreductase, EC 1.1.1.205
   H2O + IMP + NAD → H+ + NADH + XMP  (cytosol)
   Genes: MXAN_3777
   Rhea 11711; KEGG R01130; MetaNetX MNXR138530, MNXR100830

40. Xanthosine 5'-phosphate phosphohydrolase, EC 3.1.3.5
   H2O + XMP → Phosphate + Xanthosine  (cytosol)
   Genes: (MXAN_4313 and MXAN_5140 and MXAN_2236 and MXAN_6266 and MXAN_5361 and MXAN_4364 and MXAN_5325 and MXAN_2470 and MXAN_2661) or MXAN_4450 or (MXAN_5759 and MXAN_6322)
   Rhea 28531, 28533; KEGG R02719; MetaNetX MNXR138658, MNXR102029

41. ADPribose ribophosphohydrolase, EC 3.6.1.53, 3.6.1.13, 3.6.1.21, 3.6.1.-
   ADPribose + H2O → AMP + 2 H+ + ribose-5-phosphate  (cytosol)
   Genes: MXAN_2662 and MXAN_2568
   Rhea 10413, 10415; KEGG R01054; MetaNetX MNXR106807

42. 5-Phospho-D-ribosylamine:glycine ligase (ADP-forming), EC 6.3.4.13
   ATP + Glycine + 5-Phosphoribosylamine ⇌ ADP + GAR + H+ + Phosphate  (cytosol)
   Genes: MXAN_2916
   Rhea 17456; KEGG R04144; MetaNetX MNXR103139

43. 2'-Deoxyadenosine 5'-diphosphate:oxidized-thioredoxin 2'-oxidoreductase [c], EC 1.17.4.1
   ADP + H+ + trdrd → dADP + H2O + trdox  (cytosol)
   Genes: MXAN_5058 or MXAN_5057
   Rhea 28036, 28037; KEGG R02017; MetaNetX MNXR104060

44. ATP:dAMP phosphotransferase [c], EC 2.7.4.11, 2.7.4.3
   ATP + dAMP + H+ ⇌ ADP + dADP  (cytosol)
   Genes: MXAN_3320
   Rhea 23103; KEGG R01547; MetaNetX MNXR96117

45. dATP:pyruvate 2-O-phosphotransferase [c], EC 2.7.1.40
   dATP + Pyruvate ⇌ dADP + H+ + Phosphoenolpyruvate  (cytosol)
   Genes: MXAN_3514 and MXAN_6299
   Rhea 30730; KEGG R01138; MetaNetX MNXR97145

46. ATP:dADP phosphotransferase [c], EC 2.7.4.6
   ATP + dADP ⇌ ADP + dATP  (cytosol)
   Genes: MXAN_3543
   Rhea 27677, 27675; KEGG R01137; MetaNetX MNXR101940

47. dGTP:pyruvate 2-O-phosphotransferase [c], EC 2.7.1.40
   dGTP + Pyruvate ⇌ dGDP + H+ + Phosphoenolpyruvate  (cytosol)
   Genes: MXAN_3514 and MXAN_6299
   Rhea 30794; KEGG R01858; MetaNetX MNXR95613

48. ATP:(d)GMP phosphotransferase, EC 2.7.4.8, 2.7.4.12
   ATP + dGMP + H+ ⇌ ADP + dGDP  (cytosol)
   Genes: MXAN_4705
   Rhea 12698, 12700; KEGG R02090; MetaNetX MNXR97320

49. ATP:dGDP phosphotransferase [c], EC 2.7.4.6
   ATP + dGDP ⇌ ADP + dGTP  (cytosol)
   Genes: MXAN_3543
   Rhea 27691, 27693; KEGG R01857; MetaNetX MNXR96118

50. 2'-Deoxyguanosine 5'-triphosphate diphosphohydrolase [c], EC 3.6.1.-, 3.6.1.19
   dGTP + H2O → dGMP + 2 H+ + PPi  (cytosol)
   Genes: MXAN_4741
   Rhea 28365; KEGG R01855; MetaNetX MNXR102049

51. 2'-Deoxyguanosine 5'-monophosphate phosphohydrolase, EC 3.1.3.5
   dGMP + H2O → Deoxyguanosine + Phosphate  (cytosol)
   Genes: (MXAN_4313 and MXAN_5140 and MXAN_2236 and MXAN_6266 and MXAN_5361 and MXAN_4364 and MXAN_5325 and MXAN_2470 and MXAN_2661) or MXAN_4450 or (MXAN_5759 and MXAN_6322)
   Rhea 29382; KEGG R01968; MetaNetX MNXR102038

52. ATP:deoxyguanosine 5'-phosphotransferase, EC 2.7.1.113
   ATP + Deoxyguanosine → ADP + dGMP + H+  (cytosol)
   Genes: (MXAN_3331 and MXAN_2054 and MXAN_2591) or (MXAN_3331 and MXAN_2054 and MXAN_2591)
   Rhea 19202, 19204; KEGG R01967; MetaNetX MNXR97323

53. ATP:sulfate adenylyltransferase, EC 2.7.7.4
   ATP + H+ + Sulfate ⇌ APS + PPi  (cytosol)
   Genes: MXAN_2336 and MXAN_2337
   Rhea 18136; KEGG R00529; MetaNetX MNXR104240

54. ATP:adenylylsulfate 3'-phosphotransferase, EC 2.7.1.25
   APS + ATP → ADP + H+ + 3-phosphoadenylylsulfate  (cytosol)
   Genes: MXAN_2336 or (MXAN_2336 and MXAN_3487 and MXAN_4064)
   KEGG R00509; MetaNetX MNXR95159

55. GTP:pyruvate 2-O-phosphotransferase [c], EC 2.7.1.40
   GTP + Pyruvate → GDP + H+ + Phosphoenolpyruvate  (cytosol)
   Genes: MXAN_3514 and MXAN_6299
   Rhea 30298; KEGG R00430; MetaNetX MNXR100460

56. GTP diphosphate-lyase (cyclizing; 3',5'-cyclic-GMP-forming) [c], EC 4.6.1.1, 4.6.1.2
   GTP → cGMP + H+ + PPi  (cytosol)
   Genes: MXAN_7251 and MXAN_4545
   Rhea 13668; KEGG R00434; MetaNetX MNXR100463

57. ATP:GTP 3'-diphosphotransferase [c], EC 2.7.6.5
   ATP + GTP → AMP + Guanosine 5'-triphosphate,3'-diphosphate + H+  (cytosol)
   Genes: MXAN_3204 or MXAN_3204
   Rhea 22091, 22089; KEGG R00429; MetaNetX MNXR100457

58. ATP diphosphate-lyase (cyclizing; 3',5'-cyclic-AMP-forming) [c], EC 4.6.1.1
   ATP → cAMP + PPi  (cytosol)
   Genes: MXAN_0861 and MXAN_4432 and MXAN_2520 and MXAN_4640 and MXAN_6571 and MXAN_4188 and MXAN_5591 and MXAN_1921 and MXAN_5715 and MXAN_1361 and MXAN_2606 and MXAN_2621 and MXAN_4049 and MXAN_4256 and MXAN_4649 and MXAN_0639 and MXAN_7251 and MXAN_0873 and MXAN_4545 and MXAN_2723
   Rhea 15392, 15390; KEGG R00089; MetaNetX MNXR95444

59. Adenosine 3',5'-phosphate 5'-nucleotidohydrolase, EC 3.1.4.17, 3.1.4.53
   cAMP + H2O → AMP + H+  (cytosol)
   Genes: MXAN_0267 and MXAN_5131

60. GTP phosphohydrolase (vesicle-releasing), EC 3.6.5.5, 3.6.5.2, 3.6.1.5, 3.6.5.4, 3.6.5.6, 3.6.5.1, 3.6.1.15, 3.6.5.3
   GTP + H2O → GDP + H+ + Phosphate  (cytosol)
   Genes: MXAN_2273
   Rhea 19670, 19672; KEGG R00335; MetaNetX MNXR102043

61. GTP diphosphohydrolase (diphosphate-forming) [c], EC 3.6.1.8, 3.6.1.19
   GTP + H2O → GMP + 2 H+ + PPi  (cytosol)
   Genes: MXAN_4741
   Rhea 29394; KEGG R00426; MetaNetX MNXR102052

62. 2'-Deoxyguanosine 5'-diphosphate:oxidized-thioredoxin 2'-oxidoreductase [c], EC 1.17.4.1
   GDP + trdrd → dGDP + H2O + trdox  (cytosol)
   Genes: (MXAN_6848 and MXAN_6931 and MXAN_2652 and MXAN_6469 and MXAN_3703 and MXAN_5670 and MXAN_2256) or (MXAN_5058 and MXAN_5057)
   Rhea 28033, 28032; KEGG R02019; MetaNetX MNXR104062

63. ATP diphosphohydrolase (diphosphate-forming) [c], EC 3.6.1.8
   ATP + H2O → AMP + H+ + PPi  (cytosol)
   Genes: MXAN_4741
   Rhea 14246, 14248; KEGG R00087; MetaNetX MNXR102054

64. ATP:dIDP phosphotransferase [c], EC 2.7.4.6
   ATP + dIDP ⇌ ADP + dITP  (cytosol)
   Genes: MXAN_3543
   Rhea 30942; KEGG R03530; MetaNetX MNXR101934

65. 2'-Deoxyinosine-5'-triphosphate pyrophosphohydrolase, EC 3.6.1.-, 3.6.1.19
   dITP + H2O → dIMP + 2 H+ + PPi  (cytosol)
   Genes: MXAN_2005
   Rhea 28345, 28343; KEGG R03531; MetaNetX MNXR102050

66. ATP hydrolysis, EC 3.6.3.17, 3.6.3.55, 3.6.4.10, 3.6.3.11, 3.6.3.20, 3.6.1.5, 3.6.4.5, 3.6.3.30, 3.6.3.50, 3.6.3.9, 3.6.3.2, 3.6.4.1, 3.6.4.9, 3.6.3.42, 3.6.4.3, 3.6.3.10, 3.6.3.18, 3.6.3.34, 3.6.3.8, 3.6.3.19, 3.6.1.8, 3.6.3.1, 3.6.3.49, 3.6.4.6, 3.6.3.12, 3.6.3.38, 3.6.3.52, 3.6.3.26, 3.6.3.39, 3.6.3.40, 3.6.3.36, 3.6.3.51, 3.6.3.53, 3.6.3.29, 3.6.3.37, 3.6.3.6, 3.6.3.54, 3.6.3.33, 3.6.3.32, 3.6.3.46, 3.6.4.7, 3.6.3.48, 3.6.3.23, 3.6.4.4, 3.6.3.7, 3.6.4.11, 3.6.3.4, 3.6.3.16, 3.6.3.24, 3.6.3.35, 3.6.4.13, 3.6.1.15, 3.6.3.28, 3.6.3.41, 3.6.3.27, 3.6.3.25, 3.6.4.2, 3.6.4.8, 3.6.3.31, 3.6.4.12, 3.6.1.3, 3.6.3.3, 3.6.3.15, 3.6.3.5, 3.6.3.44, 3.6.3.21, 3.6.3.22, 3.6.3.14, 3.6.3.47, 3.6.3.43
   ATP + H2O → ADP + H+ + Phosphate  (cytosol)
   Rhea 15184, 35030; KEGG R00086, R10531; MetaNetX MNXR113862, MNXR104655

67. ATP:deoxyadenosine 5'-phosphotransferase, EC 2.7.1.76
   ATP + Deoxyadenosine → ADP + dAMP + H+  (cytosol)
   Genes: MXAN_3331 and MXAN_2054 and MXAN_2591
   Rhea 23455, 23453; KEGG R02089; MetaNetX MNXR97079

68. 2'-Deoxyadenosine 5'-monophosphate phosphohydrolase, EC 3.1.3.5
   dAMP + H2O → Deoxyadenosine + Phosphate  (cytosol)
   Genes: (MXAN_4313 and MXAN_5140 and MXAN_2236 and MXAN_6266 and MXAN_5361 and MXAN_4364 and MXAN_5325 and MXAN_2470 and MXAN_2661) or MXAN_4450 or (MXAN_5759 and MXAN_6322)
   Rhea 29374; KEGG R02088; MetaNetX MNXR102036

69. Deoxyadenosine aminohydrolase, EC 3.5.4.4
   Deoxyadenosine + H2O + H+ ⇌ Deoxyinosine + NH3  (cytosol)
   Genes: MXAN_1519 and MXAN_3029
   Rhea 28193; KEGG R02556; MetaNetX MNXR97076

Genes: MXAN_5070, MXAN_2306, MXAN_2079, MXAN_5352, MXAN_3143, MXAN_2336, MXAN_3487, MXAN_4064, MXAN_1364, MXAN_3204, MXAN_2005, MXAN_3320, MXAN_4313, MXAN_5140, MXAN_2236, MXAN_6266, MXAN_5361, MXAN_4364, MXAN_5325, MXAN_2470, MXAN_2661, MXAN_4450, MXAN_5759, MXAN_6322, MXAN_3514, MXAN_6299, MXAN_3775, MXAN_3331, MXAN_2054, MXAN_2591, MXAN_1103, MXAN_3543, MXAN_2106, MXAN_2618, MXAN_4705, MXAN_1075, MXAN_2080, MXAN_2914, MXAN_2535, MXAN_2662, MXAN_2568, MXAN_2916, MXAN_5058, MXAN_5057, MXAN_2337, MXAN_7251, MXAN_4545, MXAN_0861, MXAN_4432, MXAN_2520, MXAN_4640, MXAN_6571, MXAN_4188, MXAN_5591, MXAN_1921, MXAN_5715, MXAN_1361, MXAN_2606, MXAN_2621, MXAN_4049, MXAN_4256, MXAN_4649, MXAN_0639, MXAN_0873, MXAN_2723, MXAN_2701, MXAN_3777, MXAN_2273, MXAN_4741, MXAN_2349, MXAN_6848, MXAN_6931, MXAN_2652, MXAN_6469, MXAN_3703, MXAN_5670, MXAN_2256, MXAN_5421, MXAN_2534, MXAN_2700, MXAN_1519, MXAN_3029, MXAN_0267, MXAN_5131, xx

Subsystem: Purine metabolism